m9-EX_glc_e7.44-osmotic_stress_7minContext_Model (extrevaro/e-merlin): Alternate Carbon Metabolism
Organism: Pseudomonas putida KT2440
16 reactions and 31 genes.
The model file names no subsystems; reactions are grouped by the subsystem or pathway that their identifiers have in BiGG, VMH, KEGG or MetaCyc, so a group may be only a fragment of its pathway.

1. Allantoate amidohydrolase (ALLTAMH), EC 3.5.3.9
   Allantoate + 2 H+ + 2 H2O => CO2 + 2 Ammonium + (-)-Ureidoglycolate  (cytosol)
   Genes: PP_0614 or PP_3530 or PP_4034

2. 2,3-dehydroadipyl-CoA hydratase (DHACOAH), EC 4.2.1.17
   2,3-dehydroadipyl-CoA + H2O <=> (3S)-3-Hydroxyadipyl-CoA  (cytosol)
   Genes: PP_3284

3. Gamma-glutamyl-gamma-aminobutyric acid hydrolase (GGGABAH), EC 3.5.1.94
   Gamma-glutamyl-gamma aminobutyric acid + H2O => 4-Aminobutanoate + L-Glutamate  (cytosol)
   Genes: PP_1842 or PP_2179 or PP_3598 or PP_5298

4. Gamma glutamyl putrescine oxidase (GGPTRCO)
   Gamma-glutamyl-putrescine + H2O + O2 => Gamma-glutamyl-gamma-butyraldehyde + Hydrogen peroxide + Ammonium  (cytosol)
   Genes: PP_2448 or PP_3146 or PP_4020 or PP_4548 or PP_5273

5. Phosphoglucomutase (PGMT), EC 5.4.2.2, 5.4.2.5, 5.4.2.8
   D-Glucose 1-phosphate <=> D-Glucose 6-phosphate  (cytosol)
   Genes: PP_1777 or PP_3578 or PP_5288

6. Phosphopentomutase (PPM), EC 5.4.2, 5.4.2.2, 5.4.2.7
   Alpha-D-Ribose 1-phosphate <=> Alpha-D-Ribose 5-phosphate  (cytosol)
   Genes: PP_1777 or PP_5288

7. Ribose 1-phosphokinase (R1PK)
   ATP C10H12N5O13P3 + Alpha-D-Ribose 1-phosphate => ADP C10H12N5O10P2 + H+ + D-Ribose 1,5-bisphosphate  (cytosol)

8. Ribose-1,5-bisphosphokinase (R15BPK), EC 2.7.4.23
   ATP C10H12N5O13P3 + D-Ribose 1,5-bisphosphate => ADP C10H12N5O10P2 + 5-Phospho-alpha-D-ribose 1-diphosphate  (cytosol)
   Genes: PP_4469

9. Ring 1,2-epoxyphenylacetyl-CoA isomerase (oxepin-CoA forming) (REPHACCOAI)
   Ring 1,2-epoxyphenylacetyl-CoA <=> 2-oxepin-2(3H)-ylideneacetyl-CoA  (cytosol)
   Genes: PP_3283

10. Taurine dioxygenase (TAUDO), EC 1.14.11.17
   2-Oxoglutarate + O2 + Taurine C2H7NO3S => Aminoacetaldehyde + CO2 + H+ + Sulfite + Succinate  (cytosol)
   Genes: PP_0169 or PP_0230

11. Tartronate semialdehyde reductase (TRSARr), EC 1.1.1, 1.1.1.60
   2-Hydroxy-3-oxopropanoate + H+ + Nicotinamide adenine dinucleotide - reduced <=> (R)-Glycerate + Nicotinamide adenine dinucleotide  (cytosol)
   Genes: PP_4299

12. UDPglucose 4-epimerase (UDPG4E), EC 5.1.3.2
   UDPglucose <=> UDPgalactose  (cytosol)
   Genes: PP_0551 or PP_1803 or PP_3129

13. Arabinose-5-phosphate isomerase (A5PISO), EC 5.3.1.13
   D-Ribulose 5-phosphate <=> D-Arabinose 5-phosphate  (cytosol)
   Genes: PP_0957 or PP_1806

14. Alcohol dehydrogenase (glycerol) (ALCD19), EC 1.1.1.21, 1.1.1.72
   D-Glyceraldehyde + H+ + Nicotinamide adenine dinucleotide - reduced <=> Glycerol + Nicotinamide adenine dinucleotide  (cytosol)
   Genes: PP_0545 or PP_1616 or PP_2694

15. Glycerol kinase (GLYK), EC 2.7.1.30
   ATP C10H12N5O13P3 + Glycerol => ADP C10H12N5O10P2 + H+ + Glycerol 3-phosphate  (cytosol)
   Genes: PP_1075

16. Glycerol-3-phosphate dehydrogenase (NADP) (G3PD2), EC 1.1.1.94
   Glycerol 3-phosphate + Nicotinamide adenine dinucleotide phosphate <=> Dihydroxyacetone phosphate + H+ + Nicotinamide adenine dinucleotide phosphate - reduced  (cytosol)
   Genes: PP_4169

Genes: PP_0614, PP_3530, PP_4034, PP_3284, PP_4169, PP_1842, PP_2179, PP_3598, PP_5298, PP_2448, PP_3146, PP_4020, PP_4548, PP_5273, PP_1075, PP_1777, PP_3578, PP_5288, PP_4469, PP_3283, PP_0169, PP_0230, PP_4299, PP_0551, PP_1803, PP_3129, PP_0957, PP_1806, PP_0545, PP_1616, PP_2694